# Cardiolipin Biosynthesis CL(a-15:0/a-15:0/i-15:0/18:2(9Z,11Z)) (SMP0361480)

Organism: Homo sapiens
Category: Metabolite Pathway / Metabolic

## Description
Cardiolipin (CL) is an important component of the inner mitochondrial membrane where it constitutes about 20% of the total lipid composition. It is essential for the optimal function of numerous enzymes that are involved in mitochondrial energy metabolism (Wikipedia). Cardiolipin biosynthesis occurs mainly in the mitochondria, but there also exists an alternative synthesis route for CDP-diacylglycerol that takes place in the endoplasmic reticulum. This second route may supplement this pathway. All membrane-localized enzymes are coloured dark green in the image. First, dihydroxyacetone phosphate (or glycerone phosphate) from glycolysis is used by the cytosolic enzyme glycerol-3-phosphate dehydrogenase [NAD(+)] to synthesize sn-glycerol 3-phosphate. Second, the mitochondrial outer membrane enzyme glycerol-3-phosphate acyltransferase esterifies an acyl-group to the sn-1 position of sn-glycerol 3-phosphate to form 1-acyl-sn-glycerol 3-phosphate (lysophosphatidic acid or LPA). Third, the enzyme 1-acyl-sn-glycerol-3-phosphate acyltransferase converts LPA into phosphatidic acid (PA or 1,2-diacyl-sn-glycerol 3-phosphate) by esterifying an acyl-group to the sn-2 position of the glycerol backbone. PA is then transferred to the inner mitochondrial membrane to continue cardiolipin synthesis. Fourth, magnesium-dependent phosphatidate cytidylyltransferase catalyzes the conversion of PA into CDP-diacylglycerol. Fifth, CDP-diacylglycerol--glycerol-3-phosphate 3-phosphatidyltransferase synthesizes phosphatidylglycerophosphate (PGP). Sixth, phosphatidylglycerophosphatase and protein-tyrosine phosphatase dephosphorylates PGP to form phosphatidylglycerol (PG). Last, cardiolipin synthase catalyzes the synthesis of cardiolipin by transferring a phosphatidyl group from a second CDP-diacylglycerol to PG. It requires a divalent metal cation cofactor.

## Proteins
Glycerol-3-phosphate dehydrogenase [NAD(+)], cytoplasmic (GPD1, P21695); 1-Acyl-sn-glycerol-3-phosphate acyltransferase epsilon (AGPAT5, Q9NUQ2); Phosphatidate cytidylyltransferase 2 (CDS2, O95674); CDP-diacylglycerol--glycerol-3-phosphate 3-phosphatidyltransferase, mitochondrial (PGS1, Q32NB8); Phosphatidylglycerophosphatase and protein-tyrosine phosphatase 1 (PTPMT1, Q8WUK0); Cardiolipin synthase (CRLS1, Q9UJA2); Glycerol-3-phosphate acyltransferase

## Genes in the diagram
GPAM

## Metabolites
Anteisopentadecanoyl-CoA; CDP-DG(a-15:0/a-15:0); CDP-DG(i-15:0/18:2(9Z,11Z)); Coenzyme A; Cytidine monophosphate; Cytidine triphosphate; Dihydroxyacetone phosphate; Glycerol 3-phosphate; Hydrogen Ion; NAD; NADH; PG(16:0/16:0); Phosphate; Pyrophosphate; Water

## Reactions among these elements
1. Dihydroxyacetone phosphate + NADH => Glycerol 3-phosphate + NAD; enzyme: Glycerol-3-phosphate dehydrogenase [NAD(+)], cytoplasmic (GPD1)

## References
PMID 16678169, PMID 21173190, PMID 22409430, PMID 16460752, PMID 24549054, PMID 7772607, PMID 14702039, PMID 17974005